1496.16373.PATRIC.KEGGprot.bhi (csbl/cdifficile_diet_interactions): Tyrosine metabolism
Organism: an organism or community that the file does not name
5 reactions and 7 genes.
The model file names no subsystems; reactions are grouped by the subsystem or pathway that their identifiers have in BiGG, VMH, KEGG or MetaCyc, so a group may be only a fragment of its pathway.
Gene identifiers with a prefix, such as aqt:FN924_17550, appear to be sequence matches in KEGG and can belong to other species.

1. 3-Fumarylpyruvate Fumarylhydrolase (rxn00801_c), EC 3.7.1.-, 3.7.1.20, 3.7.1.5
   3-Fumarylpyruvate + H2O => Fumarate + Pyruvate + H+  (cytosol)
   Genes: aqt:FN924_17550 or gej:A0V43_04730

2. 3,4-Dihydroxyphenylglycolaldehyde Reductase (rxn38318_c), EC 1.1.1.1
   3,4-Dihydroxymandelaldehyde + NADH + H+ <=> 3,4-Dihydroxyphenylethyleneglycol + NAD  (cytosol)
   Genes: toc:Toce_0214 or cdf:CD630_03340 or pfu:PF0075 or pdc:CDIF630_03250 or pdc:CDIF630_03291

3. Homogentisate:oxygen 1,2-oxidoreductase (decyclizing) (rxn01825_c), EC 1.13.11.5
   O2 + Homogentisate => 4-Maleylacetoacetate + H+  (cytosol)

4. 4-Maleylacetoacetate cis-trans-isomerase (rxn02276_c), EC 5.2.1.2
   4-Maleylacetoacetate <=> Fumarylacetoacetate  (cytosol)

5. 4-Fumarylacetoacetate Fumarylhydrolase (rxn00993_c), EC 3.7.1.2
   Fumarylacetoacetate + H2O => H+ + Fumarate + Acetoacetate  (cytosol)

Genes: aqt:FN924_17550, gej:A0V43_04730, toc:Toce_0214, cdf:CD630_03340, pfu:PF0075, pdc:CDIF630_03250, pdc:CDIF630_03291